pyruvate fermentation to propanoate II (acrylate pathway) in Serinicoccus marinus
Subsystem of Serinicoccus-marinus (paromita98/RECONSTRUCTION-OF-GENOME-SCALE-METABOLIC-MODEL), a genome-scale metabolic model of Serinicoccus marinus. It holds 4 reactions and 3 genes.

1. lactoyl-CoA:propanoate CoA-transferase, EC 2.8.3.1
   Propionate + Lactoyl-CoA <-> H+ + L-Lactate + Propionyl-CoA  (cytosol)
   KEGG R01449; MetaNetX MNXR106999

2. Acetyl-CoA:propanoate CoA-transferase, EC 2.8.3.1
   Acetyl-CoA + Propionate <-> Acetate + Propionyl-CoA  (cytosol)
   KEGG R00928; MetaNetX MNXR106755

3. rxn03798, EC 2.8.3.1
   Acetate + Lactoyl-CoA <-> H+ + L-Lactate + Acetyl-CoA  (cytosol)
   KEGG R05508; MetaNetX MNXR109644

4. acryloyl-CoA reductase, EC 1.3.1.95
   NADH + Acrylyl-CoA -> NAD + Propionyl-CoA  (cytosol)
   Genes: NZ_CP043808_1_2274617_2273436 or NZ_CP043808_1_2679251_2680408 or NZ_CP043808_1_871705_872880